photorespiration in an organism or community that the file does not name
Subsystem of Core_model_1_0_0_alpha (Subasree514/Flux_Simulations), a genome-scale metabolic model of an organism or community that the file does not name. It holds 4 reactions.

1. RXN-961:NIL, EC 4.1.1.-
   OXYGEN-MOLECULE + D-RIBULOSE-15-P2 => 2 H+ + 2-phosphoglycolate + 3-Phosphoglycerate  (plastid)

2. GPH-RXN:Phosphoglycolate phosphatase, EC 3.1.3.18
   2-phosphoglycolate + H2O => Pi + Glycolate  (plastid)

3. RXN-969:NIL, EC 1.1.3.15
   OXYGEN-MOLECULE + Glycolate => Glyoxalate + HYDROGEN-PEROXIDE  (peroxisome)

4. GLYCINE-AMINOTRANSFERASE-RXN:Glycine aminotransferase, EC 2.6.1.4
   Glyoxalate + L-Glutamate <=> 2-KETOGLUTARATE + Glycine  (peroxisome)